Lysine biosynthesis in Morganella morganii subsp. morganii KT
Subsystem of Path2Models BMID000000142651, a genome-scale metabolic model of Morganella morganii subsp. morganii KT. It holds 16 reactions and 16 genes.
The model assigns no subsystems; reactions are grouped by the KEGG pathway of their KEGG reaction, so a group may be only a fragment of its pathway. Arrows are two-way because the pipeline did not curate directions.

- ATP + L-aspartate(1-) <=> 4-phosphonato-L-aspartic acid(2-) + ADP in the intracellular. ATP:L-aspartate 4-phosphotransferase (EC 2.7.2.4), encoded by MU9_592 or MU9_723 or MU9_836.
- H(+) + 4-phosphonato-L-aspartic acid(2-) + NADPH <=> L-aspartate 4-semialdehyde + NADP(+) + phosphate in the intracellular. L-Aspartate-4-semialdehyde:NADP+ oxidoreductase (phosphorylating) (EC 1.2.1.11), encoded by MU9_483.
- H(+) + NADH(2-) + L-aspartate 4-semialdehyde <=> L-homoserine zwitterion + NAD(+) in the intracellular. L-Homoserine:NAD+ oxidoreductase (EC 1.1.1.3), encoded by MU9_592 or MU9_836.
- H(+) + L-aspartate 4-semialdehyde + NADPH <=> L-homoserine zwitterion + NADP(+) in the intracellular. L-homoserine:NADP+ oxidoreductase (EC 1.1.1.3), encoded by MU9_592 or MU9_836.
- H(+) + NADPH + (S)-2,3-dihydrodipicolinate <=> (S)-2,3,4,5-tetrahydrodipicolinate(2-) + NADP(+) in the intracellular. 2,3,4,5-Tetrahydrodipicolinate:NADP+ oxidoreductase (EC 1.3.1.26), encoded by MU9_855.
- H2O + NADP(+) + meso-2,6-diaminopimelic acid dizwitterion <=> H(+) + NH4(+) + (S)-2-amino-6-oxopimelate + NADPH in the intracellular. meso-2,6-diaminoheptanedioate:NADP+ oxidoreductase (deaminating) (EC 1.4.1.16), encoded by MU9_1099.
- H(+) + NADH(2-) + (S)-2,3-dihydrodipicolinate <=> (S)-2,3,4,5-tetrahydrodipicolinate(2-) + NAD(+) in the intracellular. 2,3,4,5-Tetrahydrodipicolinate:NAD+ oxidoreductase (EC 1.3.1.26), encoded by MU9_855.
- H2O + (S)-2,3,4,5-tetrahydrodipicolinate(2-) + succinyl-CoA(5-) <=> CoA + L-2-succinylamino-6-oxoheptanedioate(3-) in the intracellular. Succinyl-CoA:2,3,4,5-tetrahydropyridine-2,6-dicarboxylate N-succinyltransferase (EC 2.3.1.117), encoded by MU9_930.
- L-2-succinylamino-6-oxoheptanedioate(3-) + L-glutamate <=> N-(3-carboxylatopropionyl)-LL-2,6-diaminopimelate(2-) + 2-oxoglutarate in the intracellular. N-Succinyl-L-2,6-diaminoheptanedioate:2-oxoglutarate amino-transferase (EC 2.6.1.17), encoded by MU9_660.
- succinate(2-) + (2S,6S)-2,6-diaminopimelic acid dizwitterion <=> N-(3-carboxylatopropionyl)-LL-2,6-diaminopimelate(2-) + H2O in the intracellular. N-Succinyl-LL-2,6-diaminoheptanedioate amidohydrolase (EC 3.5.1.18), encoded by MU9_2466.
- pyruvate + L-aspartate 4-semialdehyde <=> H(+) + H2O + (4S)-4-hydroxy-2,3,4,5-tetrahydro-(2S)-dipicolinate in the intracellular. L-aspartate-4-semialdehyde hydro-lyase [adding pyruvate and cyclizing; (2S,4S)-4-hydroxy-2,3,4,5-tetrahydrodipicolinate-forming] (EC 4.3.3.-, 4.3.3.7), encoded by MU9_1638 or MU9_2481.
- H(+) + UDP-N-acetylmuramoyl-L-alanyl-D-glutamyl-6-carboxy-L-lysyl-D-alanyl-D-alanine + ADP + phosphate <=> UDP-N-acetylmuramoyl-L-alanyl-D-gamma-glutamyl-meso-2,6-diaminoheptanedioate(4-) + ATP + D-alanyl-D-alanine in the intracellular. UDP-N-acetylmuramoyl-L-alanyl-D-glutamyl-meso-2,6-diaminoheptanedioate:D-alanyl-D-alanine ligase(ADP-forming) (EC 6.3.2.10, 6.3.2.15), encoded by MU9_3062.
- H(+) + UDP-N-acetylmuramoyl-L-alanyl-D-gamma-glutamyl-meso-2,6-diaminoheptanedioate(4-) + ADP + phosphate <=> ATP + meso-2,6-diaminopimelic acid dizwitterion + UDP-N-acetylmuramoyl-L-alanyl-D-glutamate(4-) in the intracellular. UDP-N-acetylmuramoyl-L-alanyl-D-glutamate:(L)-meso-2,6-diaminoheptanedioate gamma-ligase (ADP-forming) (EC 6.3.2.13), encoded by MU9_3063.
- (2S,6S)-2,6-diaminopimelic acid dizwitterion <=> meso-2,6-diaminopimelic acid dizwitterion in the intracellular. LL-2,6-Diaminoheptanedioate 2-epimerase (EC 5.1.1.7), encoded by MU9_236.
- H(+) + meso-2,6-diaminopimelic acid dizwitterion <=> CO(2) + L-lysinium(1+) in the intracellular. meso-2,6-diaminoheptanedioate carboxy-lyase (L-lysine-forming) (EC 4.1.1.20), encoded by MU9_1261.
- H2O + but-1-ene-1,2,4-tricarboxylate <=> (2R)-homocitrate in the intracellular. 2-Hydroxybutane-1,2,4-tricarboxylate hydro-lyase (EC 4.2.1.114, 4.2.1.36, 4.2.1.79), encoded by MU9_2267.